One subsystem of Model Exported from COBRA Toolbox (emilpaulitz/PCM), a genome-scale metabolic model of an organism or community that the file does not name: 47 reactions and 18 genes.

1. CDP-ME_kinase, EC 2.7.1.148
   Adenosine 5-triphosphate + 4-Cytidine_5-diphospho-2-C-methyl-D-erythritol + 0.487221 prot_G00642 -> Adenosine 5-diphosphate + H+, proton + 2-Phospho-4-cytidine_5-diphospho-2-C-methyl-D-erythritol  (chloroplast)
   Genes: ATTanz_1_2G26550

2. 1-deoxy-D-xylulose-5-phosphate_isomeroreductase (reversible), EC 1.1.1.267
   Nicotinamide adenine dinucleotide phosphate - reduced + H+, proton + 1-Deoxy-D-xylulose_5-phosphate + 2.7315 prot_G01432 -> Nicotinamide adenine dinucleotide phosphate + 2-C-Methyl-D-erythritol_4-phosphate  (chloroplast)
   Genes: ATTanz_1_5G62260

3. 1-deoxy-D-xylulose-5-phosphate_isomeroreductase, EC 1.1.1.267
   Nicotinamide adenine dinucleotide phosphate + 2-C-Methyl-D-erythritol_4-phosphate + 2.7315 prot_G01432 -> Nicotinamide adenine dinucleotide phosphate - reduced + H+, proton + 1-Deoxy-D-xylulose_5-phosphate  (chloroplast)
   Genes: ATTanz_1_5G62260

4. 1-deoxy-D-xylulose-5-phosphate_synthase, EC 2.2.1.7
   Pyruvate + H+, proton + Glyceraldehyde 3-phosphate + 31.6279 prot_G00704 -> 1-Deoxy-D-xylulose_5-phosphate + CO2, carbon dioxide  (chloroplast)
   Genes: ATTanz_1_3G30720

5. 1-deoxy-D-xylulose-5-phosphate_synthase, EC 2.2.1.7
   Pyruvate + H+, proton + Glyceraldehyde 3-phosphate + 33.4444 prot_G01137 -> 1-Deoxy-D-xylulose_5-phosphate + CO2, carbon dioxide  (chloroplast)
   Genes: ATTanz_1_4G22940

6. (E)-4-hydroxy-3-methylbut-2-enyl-diphosphate synthase, EC 1.17.7.1
   H+, proton + 2 Reduced ferredoxin + 2-C-Methyl-D-erythritol 2 4-cyclodiphosphate + 0.447034 prot_standard -> H2O, water + 2 Oxidized ferredoxin + [PR0101] 1-Hydroxy-2-methyl-2-butenyl_4-diphosphate  (chloroplast)

7. isopentenyl-diphosphate:ferredoxin oxidoreductase, EC 1.17.7.4
   2 H+, proton + 2 Reduced ferredoxin + [PR0101] 1-Hydroxy-2-methyl-2-butenyl_4-diphosphate + 3.3277 prot_G01032 -> H2O, water + [PR0101] Isopentenyl_diphosphate + 2 Oxidized ferredoxin  (chloroplast)
   Genes: ATTanz_1_4G41530

8. dimethylallyltranstransferase_d0, EC 2.5.1.1
   [PR0101] Isopentenyl_diphosphate + Dimethylallyl_diphosphate + 0.447034 prot_standard -> Diphosphate, Pyrophosphate + Geranyl_diphosphate  (chloroplast)

9. geranylgeranyl_pyrophosphate_synthetase_d0 (reversible), EC 2.5.1.29
   Diphosphate, Pyrophosphate + Geranylgeranyl_diphosphate + 7.83586 prot_G00570 -> [PR0101] Isopentenyl_diphosphate + [PR010301] trans_trans-Farnesyl_diphosphate  (chloroplast)
   Genes: ATTanz_1_2G18870

10. (2E,6E)-farnesyl diphosphate synthase, EC 2.5.1.10
   [PR0101] Isopentenyl_diphosphate + Geranyl_diphosphate + 18.2959 prot_G00792 -> Diphosphate, Pyrophosphate + [PR010301] trans_trans-Farnesyl_diphosphate  (chloroplast)
   Genes: ATTanz_1_3G23550

11. geranylgeranyl_pyrophosphate_synthetase_d0 (reversible), EC 2.5.1.29
   Diphosphate, Pyrophosphate + Geranylgeranyl_diphosphate + 8.15 prot_G00792 -> [PR0101] Isopentenyl_diphosphate + [PR010301] trans_trans-Farnesyl_diphosphate  (chloroplast)
   Genes: ATTanz_1_3G23550

12. (2E,6E)-farnesyl diphosphate synthase, EC 2.5.1.10
   [PR0101] Isopentenyl_diphosphate + Geranyl_diphosphate + 18.3294 prot_G00804 -> Diphosphate, Pyrophosphate + [PR010301] trans_trans-Farnesyl_diphosphate  (chloroplast)
   Genes: ATTanz_1_3G23600

13. geranylgeranyl_pyrophosphate_synthetase_d0 (reversible), EC 2.5.1.29
   Diphosphate, Pyrophosphate + Geranylgeranyl_diphosphate + 8.1649 prot_G00804 -> [PR0101] Isopentenyl_diphosphate + [PR010301] trans_trans-Farnesyl_diphosphate  (chloroplast)
   Genes: ATTanz_1_3G23600

14. (2E,6E)-farnesyl diphosphate synthase, EC 2.5.1.10
   [PR0101] Isopentenyl_diphosphate + Geranyl_diphosphate + 18.1667 prot_G00722 -> Diphosphate, Pyrophosphate + [PR010301] trans_trans-Farnesyl_diphosphate  (chloroplast)
   Genes: ATTanz_1_3G38380

15. geranylgeranyl_pyrophosphate_synthetase_d0 (reversible), EC 2.5.1.29
   Diphosphate, Pyrophosphate + Geranylgeranyl_diphosphate + 8.09242 prot_G00722 -> [PR0101] Isopentenyl_diphosphate + [PR010301] trans_trans-Farnesyl_diphosphate  (chloroplast)
   Genes: ATTanz_1_3G38380

16. (2E,6E)-farnesyl diphosphate synthase, EC 2.5.1.10
   [PR0101] Isopentenyl_diphosphate + Geranyl_diphosphate + 17.5907 prot_G00570 + 16.606 prot_G00963 -> Diphosphate, Pyrophosphate + [PR010301] trans_trans-Farnesyl_diphosphate  (chloroplast)
   Genes: ATTanz_1_2G18870 and ATTanz_1_4G45580

17. geranylgeranyl_pyrophosphate_synthetase_d0 (reversible), EC 2.5.1.29
   Diphosphate, Pyrophosphate + Geranylgeranyl_diphosphate + 8.45076 prot_G00951 -> [PR0101] Isopentenyl_diphosphate + [PR010301] trans_trans-Farnesyl_diphosphate  (chloroplast)
   Genes: ATTanz_1_4G43900

18. (2E,6E)-farnesyl diphosphate synthase, EC 2.5.1.10
   [PR0101] Isopentenyl_diphosphate + Geranyl_diphosphate + 18.9711 prot_G00951 + 16.606 prot_G00963 -> Diphosphate, Pyrophosphate + [PR010301] trans_trans-Farnesyl_diphosphate  (chloroplast)
   Genes: ATTanz_1_4G43900 and ATTanz_1_4G45580

19. geranylgeranyl_pyrophosphate_synthetase_d0 (reversible), EC 2.5.1.29
   Diphosphate, Pyrophosphate + Geranylgeranyl_diphosphate + 11.6275 prot_Q76FS5 -> [PR0101] Isopentenyl_diphosphate + [PR010301] trans_trans-Farnesyl_diphosphate  (chloroplast)
   Genes: At1g17050

20. geranylgeranyl pyrophosphate synthetase d0, EC 2.5.1.29
   [PR0101] Isopentenyl_diphosphate + [PR010301] trans_trans-Farnesyl_diphosphate + 7.83586 prot_G00570 -> Diphosphate, Pyrophosphate + Geranylgeranyl_diphosphate  (chloroplast)
   Genes: ATTanz_1_2G18870

21. geranylgeranyl_pyrophosphate_synthetase_d0 (reversible), EC 2.5.1.29
   Diphosphate, Pyrophosphate + Geranylgeranyl_diphosphate + 11.2293 prot_Q8S948 -> [PR0101] Isopentenyl_diphosphate + [PR010301] trans_trans-Farnesyl_diphosphate  (chloroplast)
   Genes: At1g78510

22. geranylgeranyl pyrophosphate synthetase d0, EC 2.5.1.29
   [PR0101] Isopentenyl_diphosphate + [PR010301] trans_trans-Farnesyl_diphosphate + 8.15 prot_G00792 -> Diphosphate, Pyrophosphate + Geranylgeranyl_diphosphate  (chloroplast)
   Genes: ATTanz_1_3G23550

23. geranylgeranyl_pyrophosphate_synthetase_d0 (reversible), EC 2.5.1.29
   Diphosphate, Pyrophosphate + Geranylgeranyl_diphosphate + 7.83586 prot_G00570 + 7.39722 prot_G00963 -> [PR0101] Isopentenyl_diphosphate + [PR010301] trans_trans-Farnesyl_diphosphate  (chloroplast)
   Genes: ATTanz_1_2G18870 and ATTanz_1_4G45580

24. geranylgeranyl pyrophosphate synthetase d0, EC 2.5.1.29
   [PR0101] Isopentenyl_diphosphate + [PR010301] trans_trans-Farnesyl_diphosphate + 8.1649 prot_G00804 -> Diphosphate, Pyrophosphate + Geranylgeranyl_diphosphate  (chloroplast)
   Genes: ATTanz_1_3G23600

25. geranylgeranyl_pyrophosphate_synthetase_d0 (reversible), EC 2.5.1.29
   Diphosphate, Pyrophosphate + Geranylgeranyl_diphosphate + 8.45076 prot_G00951 + 7.39722 prot_G00963 -> [PR0101] Isopentenyl_diphosphate + [PR010301] trans_trans-Farnesyl_diphosphate  (chloroplast)
   Genes: ATTanz_1_4G43900 and ATTanz_1_4G45580

26. geranylgeranyl pyrophosphate synthetase d0, EC 2.5.1.29
   [PR0101] Isopentenyl_diphosphate + [PR010301] trans_trans-Farnesyl_diphosphate + 8.09242 prot_G00722 -> Diphosphate, Pyrophosphate + Geranylgeranyl_diphosphate  (chloroplast)
   Genes: ATTanz_1_3G38380

27. 2-C-methyl-D-erythritol_4-phosphate_cytidylyltransferase (reversible), EC 2.7.7.60
   Diphosphate, Pyrophosphate + 4-Cytidine_5-diphospho-2-C-methyl-D-erythritol + 0.302105 prot_G00533 -> H+, proton + 2-C-Methyl-D-erythritol_4-phosphate + Cytidine triphosphate  (chloroplast)
   Genes: ATTanz_1_2G11700

28. 2-C-methyl-D-erythritol 4-phosphate cytidylyltransferase, EC 2.7.7.60
   H+, proton + 2-C-Methyl-D-erythritol_4-phosphate + Cytidine triphosphate + 0.302105 prot_G00533 -> Diphosphate, Pyrophosphate + 4-Cytidine_5-diphospho-2-C-methyl-D-erythritol  (chloroplast)
   Genes: ATTanz_1_2G11700

29. geranylgeranyl reductase, EC 1.3.1.83
   3 Nicotinamide adenine dinucleotide phosphate - reduced + 3 H+, proton + Geranylgeranyl_diphosphate + 0.28796 prot_G00383 -> 3 Nicotinamide adenine dinucleotide phosphate + [PR010401] Phytyl_diphosphate  (chloroplast)
   Genes: ATTanz_1_1G66360

30. geranylgeranyl-diphosphate:isopentenyl-diphosphate transtransferase, EC 2.5.1.81
   3 H+, proton + [PR0101] Isopentenyl_diphosphate + Geranylgeranyl_diphosphate + 0.447034 prot_standard -> Diphosphate, Pyrophosphate + all-trans-Pentaprenyl diphosphate  (chloroplast)
   Note: Imported from aragem model, gpr from Uniprot

31. dimethylallyl diphosphate:ferredoxin oxidoreductase, EC 1.17.7.4
   2 H+, proton + 2 Reduced ferredoxin + [PR0101] 1-Hydroxy-2-methyl-2-butenyl_4-diphosphate + 3.3277 prot_G01032 -> H2O, water + 2 Oxidized ferredoxin + Dimethylallyl_diphosphate  (chloroplast)
   Genes: ATTanz_1_4G41530

32. isopentenyl-diphosphate Delta3-Delta2-isomerase (reversible), EC 5.3.3.2
   Dimethylallyl_diphosphate + 0.000255203 prot_G00738 -> [PR0101] Isopentenyl_diphosphate  (chloroplast)
   Genes: ATTanz_1_3G11860

33. geranylgeranyl pyrophosphate synthetase d0, EC 2.5.1.29
   [PR0101] Isopentenyl_diphosphate + [PR010301] trans_trans-Farnesyl_diphosphate + 8.45076 prot_G00951 -> Diphosphate, Pyrophosphate + Geranylgeranyl_diphosphate  (chloroplast)
   Genes: ATTanz_1_4G43900

34. geranylgeranyl-diphosphate:isopentenyl-diphosphate transferase (adding 2 isopentenyl units), EC 2.5.1.82
   3 H+, proton + 2 [PR0101] Isopentenyl_diphosphate + Geranylgeranyl_diphosphate + 0.447034 prot_standard -> 2 Diphosphate, Pyrophosphate + all-trans-Hexaprenyl diphosphate  (chloroplast)
   Note: Evidence and GPR from Uniprot or BRENDA

35. geranylgeranyl pyrophosphate synthetase d0, EC 2.5.1.29
   [PR0101] Isopentenyl_diphosphate + [PR010301] trans_trans-Farnesyl_diphosphate + 11.6275 prot_Q76FS5 -> Diphosphate, Pyrophosphate + Geranylgeranyl_diphosphate  (chloroplast)
   Genes: At1g17050

36. geranylgeranyl pyrophosphate synthetase d0, EC 2.5.1.29
   [PR0101] Isopentenyl_diphosphate + [PR010301] trans_trans-Farnesyl_diphosphate + 11.2293 prot_Q8S948 -> Diphosphate, Pyrophosphate + Geranylgeranyl_diphosphate  (chloroplast)
   Genes: At1g78510

37. geranylgeranyl pyrophosphate synthetase d0, EC 2.5.1.29
   [PR0101] Isopentenyl_diphosphate + [PR010301] trans_trans-Farnesyl_diphosphate + 7.83586 prot_G00570 + 7.39722 prot_G00963 -> Diphosphate, Pyrophosphate + Geranylgeranyl_diphosphate  (chloroplast)
   Genes: ATTanz_1_2G18870 and ATTanz_1_4G45580

38. geranylgeranyl pyrophosphate synthetase d0, EC 2.5.1.29
   [PR0101] Isopentenyl_diphosphate + [PR010301] trans_trans-Farnesyl_diphosphate + 8.45076 prot_G00951 + 7.39722 prot_G00963 -> Diphosphate, Pyrophosphate + Geranylgeranyl_diphosphate  (chloroplast)
   Genes: ATTanz_1_4G43900 and ATTanz_1_4G45580

39. isopentenyl-diphosphate Delta3-Delta2-isomerase, EC 5.3.3.2
   [PR0101] Isopentenyl_diphosphate + 0.000255203 prot_G00738 -> Dimethylallyl_diphosphate  (chloroplast)
   Genes: ATTanz_1_3G11860

40. isopentenyl-diphosphate Delta3-Delta2-isomerase (reversible), EC 5.3.3.2
   Dimethylallyl_diphosphate + 0.000259457 prot_G01487 -> [PR0101] Isopentenyl_diphosphate  (chloroplast)
   Genes: ATTanz_1_5G24050

41. isopentenyl-diphosphate Delta3-Delta2-isomerase, EC 5.3.3.2
   [PR0101] Isopentenyl_diphosphate + 0.000259457 prot_G01487 -> Dimethylallyl_diphosphate  (chloroplast)
   Genes: ATTanz_1_5G24050

42. dimethylallyl-diphosphate diphosphate-lyase (isoprene-forming), EC 4.2.3.27
   Dimethylallyl_diphosphate + 0.447034 prot_standard -> Diphosphate, Pyrophosphate + Isoprene  (chloroplast)
   Note: Evidence and GPR from Uniprot or BRENDA

43. (2E,6E)-farnesyl-diphosphate:isopentenyl-diphosphate farnesyltranstransferase (adding 3 isopentenyl units), EC 2.5.1.83
   3 H+, proton + 3 [PR0101] Isopentenyl_diphosphate + [PR010301] trans_trans-Farnesyl_diphosphate + 0.447034 prot_standard -> 3 Diphosphate, Pyrophosphate + all-trans-Hexaprenyl diphosphate  (chloroplast)
   Note: Evidence and GPR from Uniprot or BRENDA

44. (2E,6E)-farnesyl-diphosphate:isopentenyl-diphosphate farnesyltranstransferase (adding 4 isopentenyl units), EC 2.5.1.30
   3 H+, proton + 4 [PR0101] Isopentenyl_diphosphate + [PR010301] trans_trans-Farnesyl_diphosphate + 0.447034 prot_standard -> 4 Diphosphate, Pyrophosphate + all-trans-Heptaprenyl diphosphate  (chloroplast)
   Note: Evidence and GPR from Uniprot or BRENDA

45. (2E,6E)-farnesyl-diphosphate:isopentenyl-diphosphate farnesyltranstransferase (adding 5 isopentenyl units), EC 2.5.1.90
   3 H+, proton + 5 [PR0101] Isopentenyl_diphosphate + [PR010301] trans_trans-Farnesyl_diphosphate + 0.447034 prot_standard -> 5 Diphosphate, Pyrophosphate + all-trans-Octaprenyl diphosphate  (chloroplast)
   Note: Evidence and GPR from Uniprot or BRENDA

46. geranyl-diphosphate:isopentenyl-diphosphate transtransferase (adding 7 isopentenyl units), EC 2.5.1.84
   3 H+, proton + 7 [PR0101] Isopentenyl_diphosphate + Geranyl_diphosphate + 0.447034 prot_standard -> 7 Diphosphate, Pyrophosphate + all-trans-Nonaprenyl diphosphate  (chloroplast)
   Note: Imported from aragem model, gpr from Uniprot

47. 2-Phospho-4-(cytidine 5'-diphospho)-2-C-methyl-D-erythritol CMP-lyase (cyclizing), EC 4.6.1.12
   2-Phospho-4-cytidine_5-diphospho-2-C-methyl-D-erythritol + 2.29444 prot_G00040 -> 2-C-Methyl-D-erythritol 2 4-cyclodiphosphate + Cytidine 5-monophosphate  (chloroplast)
   Genes: ATTanz_1_1G56230

Subsystem: terpenoid backbone biosynthesis